Metabolic pathways - Citrobacter sp. TSA-1 (part 5 of 9)
KEGG pathway cib01100
Organism: Citrobacter sp. TSA-1 (Prokaryotes > Bacteria > Enterobacteria > Citrobacter)
Genes are placed on KEGG's reference pathway by orthology. The organism may not use every step.

[Proline biosynthesis, glutamate => proline (module M00015, complete in this genome)]
(4) (S)-1-Pyrroline-5-carboxylate <=> L-Proline. L-Proline + NADP+ <=> (S)-1-Pyrroline-5-carboxylate + NADPH + H+ (R01251, EC 1.5.1.2). Catalysed by pyrroline-5-carboxylate reductase: proC (HF677_018030).

[Phosphatidylethanolamine (PE) biosynthesis, PA => PS => PE (module M00093, complete in this genome)]
(1) Phosphatidate <=> CDP-diacylglycerol. CTP + Phosphatidate <=> Diphosphate + CDP-diacylglycerol (R01799, EC 2.7.7.41). Catalysed by phosphatidate cytidylyltransferase: cdsA (HF677_019065), HF677_023865.
(2) CDP-diacylglycerol <=> Phosphatidylserine. CDP-diacylglycerol + L-Serine <=> CMP + Phosphatidylserine (R01800, EC 2.7.8.8). Catalysed by CDP-diacylglycerol---serine O-phosphatidyltransferase: pssA (HF677_006125).
(3) Phosphatidylserine <=> Phosphatidylethanolamine. Phosphatidylserine <=> Phosphatidylethanolamine + CO2 (R02055, EC 4.1.1.65). Catalysed by phosphatidylserine decarboxylase: psd (HF677_021140).

[Arginine biosynthesis, ornithine => arginine (module M00844, complete in this genome)]
(1) Carbamoyl phosphate + L-Ornithine <=> L-Citrulline. Carbamoyl phosphate + L-Ornithine <=> Orthophosphate + L-Citrulline (R01398, EC 2.1.3.3). Catalysed by ornithine carbamoyltransferase: argF (HF677_020615), argF (HF677_020635).
(2) L-Citrulline + L-Aspartate <=> N-(L-Arginino)succinate. ATP + L-Citrulline + L-Aspartate <=> AMP + Diphosphate + N-(L-Arginino)succinate (R01954, EC 6.3.4.5). Catalysed by argininosuccinate synthase: argG (HF677_002540).
(3) N-(L-Arginino)succinate <=> L-Arginine + Fumarate. N-(L-Arginino)succinate <=> Fumarate + L-Arginine (R01086, EC 4.3.2.1). Catalysed by argininosuccinate lyase: argH (HF677_006845), argH (HF677_022520).

[Sulfoquinovose degradation, sulfoglycolytic Embden-Meyerhof pathway, beta-sulfoquinovose => (S)-DHPS (module M01049, complete in this genome)]
(1) 6-Sulfo-beta-D-quinovose <=> 6-Deoxy-6-sulfo-D-fructose (R10765, EC 5.3.1.31). Catalysed by sulfoquinovose isomerase: yihS (HF677_022985).
(2) 6-Deoxy-6-sulfo-D-fructose <=> 6-Deoxy-6-sulfo-D-fructose 1-phosphate. ATP + 6-Deoxy-6-sulfo-D-fructose <=> ADP + 6-Deoxy-6-sulfo-D-fructose 1-phosphate (R10970, EC 2.7.1.184). Catalysed by sulfofructose kinase: HF677_022970.
(3) 6-Deoxy-6-sulfo-D-fructose 1-phosphate <=> (2S)-3-Sulfolactaldehyde. 6-Deoxy-6-sulfo-D-fructose 1-phosphate <=> Glycerone phosphate + (2S)-3-Sulfolactaldehyde (R10760, EC 4.1.2.57). Catalysed by sulfofructosephosphate aldolase: yihT (HF677_022980).
(4) (2S)-3-Sulfolactaldehyde <=> (2S)-2,3-Dihydroxypropane-1-sulfonate. (2S)-2,3-Dihydroxypropane-1-sulfonate + NAD+ <=> (2S)-3-Sulfolactaldehyde + NADH + H+ (R10719, EC 1.1.1.373). Catalysed by 4-hydroxybutyrate dehydrogenase / sulfolactaldehyde 3-reductase: yihU (HF677_022975).

[GDP-Man biosynthesis, Fru-6P => GDP-Man (module M01000, complete in this genome)]
(1) D-Fructose 6-phosphate <=> D-Mannose 6-phosphate. D-Mannose 6-phosphate <=> D-Fructose 6-phosphate (R00772, EC 5.3.1.8). Catalysed by mannose-6-phosphate isomerase: manA (HF677_012290).
(2) D-Mannose 6-phosphate <=> D-Mannose 1-phosphate (R01818, EC 5.4.2.8). Catalysed by phosphomannomutase: HF677_002940, cpsG (HF677_009080), cpsG (HF677_009170).
(3) D-Mannose 1-phosphate <=> GDP-mannose. GTP + D-Mannose 1-phosphate <=> Diphosphate + GDP-mannose (R00885, EC 2.7.7.13). Catalysed by mannose-1-phosphate guanylyltransferase: cpsB (HF677_009075), HF677_009165.

[Cysteine biosynthesis, serine => cysteine (module M00021, complete in this genome)]
(1) L-Serine <=> O-Acetyl-L-serine. L-Serine + Acetyl-CoA <=> O-Acetyl-L-serine + CoA (R00586, EC 2.3.1.30). Catalysed by serine O-acetyltransferase: cysE (HF677_000590).
(2) O-Acetyl-L-serine + Hydrogen sulfide <=> L-Cysteine. O-Acetyl-L-serine + Hydrogen sulfide <=> L-Cysteine + Acetate (R00897, EC 2.5.1.47). Catalysed by cysteine synthase: cysK (HF677_006930), HF677_017660.

[C10-C20 isoprenoid biosynthesis, bacteria (module M00364, complete in this genome)]
(1) Dimethylallyl diphosphate + Isopentenyl diphosphate <=> Geranyl diphosphate. Dimethylallyl diphosphate + Isopentenyl diphosphate <=> Diphosphate + Geranyl diphosphate (R01658, EC 2.5.1.1). Catalysed by farnesyl diphosphate synthase: ispA (HF677_017825).
(2) Geranyl diphosphate + Isopentenyl diphosphate <=> trans,trans-Farnesyl diphosphate. Geranyl diphosphate + Isopentenyl diphosphate <=> Diphosphate + trans,trans-Farnesyl diphosphate (R02003, EC 2.5.1.10). Catalysed by farnesyl diphosphate synthase: ispA.
(3) trans,trans-Farnesyl diphosphate + Isopentenyl diphosphate <=> Geranylgeranyl diphosphate. Reaction R02061. No gene is listed for this step.

[Polyamine biosynthesis, arginine => ornithine => putrescine (module M00134, complete in this genome)]
(1) L-Arginine <=> L-Ornithine. L-Arginine + H2O <=> L-Ornithine + Urea (R00551, EC 3.5.3.1). Catalysed by arginase: HF677_012645.
(2) L-Ornithine <=> Putrescine. L-Ornithine <=> Putrescine + CO2 (R00670, EC 4.1.1.17). Catalysed by ornithine decarboxylase: HF677_003805, speF (HF677_016425).

[Glutathione biosynthesis, glutamate => glutathione (module M00118, complete in this genome)]
(1) L-Glutamate <=> gamma-L-Glutamyl-L-cysteine. ATP + L-Glutamate + L-Cysteine <=> ADP + Orthophosphate + gamma-L-Glutamyl-L-cysteine (R00894, EC 6.3.2.2). Catalysed by glutamate---cysteine ligase: gshA (HF677_005295); glutamate---cysteine ligase / carboxylate-amine ligase: HF677_017020.
(2) gamma-L-Glutamyl-L-cysteine <=> Glutathione. ATP + gamma-L-Glutamyl-L-cysteine + Glycine <=> ADP + Orthophosphate + Glutathione (R00497, EC 6.3.2.3). Catalysed by glutathione synthase: gshB (HF677_003905).

[Phosphate acetyltransferase-acetate kinase pathway, acetyl-CoA => acetate (module M00579, complete in this genome)]
(1) Acetyl-CoA <=> Acetyl phosphate. Acetyl-CoA + Orthophosphate <=> CoA + Acetyl phosphate (R00230, EC 2.3.1.8). Catalysed by phosphotransacetylase: pta (HF677_006750); phosphate acetyltransferase: pta (HF677_007645).
(2) Acetyl phosphate <=> Acetate. ATP + Acetate <=> ADP + Acetyl phosphate (R00315, EC 2.7.2.1). Catalysed by acetate kinase: ackA (HF677_007650).

[Glycogen degradation, glycogen => glucose-6P (module M00855, complete in this genome)]
(1) Starch <=> D-Glucose 1-phosphate. Starch + Orthophosphate <=> Amylose + D-Glucose 1-phosphate (R02111, EC 2.4.1.1). Catalysed by glycogen phosphorylase: glgP (HF677_001370), malP (HF677_001400); 4-alpha-glucanotransferase: malQ (HF677_001405); glycogen debranching enzyme: glgX (HF677_001355).
(2) D-Glucose 1-phosphate <=> D-Glucose 6-phosphate (R08639, EC 5.4.2.2). Catalysed by phosphoglucomutase: pgm (HF677_016435).

[Proline degradation, proline => glutamate (module M00970, complete in this genome)]
(1) L-Proline <=> (S)-1-Pyrroline-5-carboxylate. L-Proline + Quinone <=> (S)-1-Pyrroline-5-carboxylate + Hydroquinone (R01253, EC 1.5.5.2). Catalysed by RHH-type transcriptional regulator, proline utilization regulon repressor / proline dehydrogenase / delta 1-pyrroline-5-carboxylate dehydrogenase: putA (HF677_014835).
(2) (S)-1-Pyrroline-5-carboxylate <=> L-Glutamate 5-semialdehyde. L-Glutamate 5-semialdehyde <=> (S)-1-Pyrroline-5-carboxylate + H2O (R03314). Non-enzymatic.
(3) L-Glutamate 5-semialdehyde <=> L-Glutamate. L-Glutamate 5-semialdehyde + NADP+ + H2O <=> L-Glutamate + NADPH + H+ (R13148, EC 1.2.1.88). Catalysed by RHH-type transcriptional regulator, proline utilization regulon repressor / proline dehydrogenase / delta 1-pyrroline-5-carboxylate dehydrogenase: putA.

[GDP-L-Fuc biosynthesis, GDP-Man => GDP-L-Fuc (module M01016, complete in this genome)]
(1) GDP-mannose <=> GDP-4-dehydro-6-deoxy-D-mannose. GDP-mannose <=> GDP-4-dehydro-6-deoxy-D-mannose + H2O (R00888, EC 4.2.1.47). Catalysed by GDPmannose 4,6-dehydratase: gmd (HF677_009055).
(2) GDP-4-dehydro-6-deoxy-D-mannose <=> GDP-L-fucose. GDP-L-fucose + NADP+ <=> GDP-4-dehydro-6-deoxy-D-mannose + NADPH + H+ (R05692, EC 1.1.1.271). Catalysed by GDP-L-fucose synthase: HF677_009060.

[UDP-GalNAcA biosynthesis, UDP-GlcNAc => UDP-GalNAcA (module M01036, complete in this genome)]
(1) UDP-N-acetyl-alpha-D-glucosamine <=> UDP-N-acetyl-2-amino-2-deoxy-D-glucuronate. UDP-N-acetyl-alpha-D-glucosamine + 2 NAD+ + H2O <=> UDP-N-acetyl-2-amino-2-deoxy-D-glucuronate + 2 NADH + 2 H+ (R00421, EC 1.1.1.136). Catalysed by UDP-N-acetylglucosamine 6-dehydrogenase: tviB (HF677_004210).
(2) UDP-N-acetyl-2-amino-2-deoxy-D-glucuronate <=> UDP-N-acetyl-D-galactosaminuronic acid (R08706, EC 5.1.3.45). Catalysed by UDP-N-acetyl-alpha-D-glucosaminouronate 4-epimerase: tviC (HF677_004215).
(3) From the substrate of step 1: UDP-N-acetyl-alpha-D-glucosamine <=> UDP-N-acetyl-D-galactosamine. Reaction R00418. No gene is listed for this step.
(4) UDP-N-acetyl-D-galactosamine <=> UDP-N-acetyl-D-galactosaminuronic acid. Reaction R06894. No gene is listed for this step.

[UDP-ManNAcA biosynthesis, UDP-GlcNAc => UDP-ManNAcA (module M01014, complete in this genome)]
(1) UDP-N-acetyl-alpha-D-glucosamine <=> UDP-N-acetyl-D-mannosamine (R00420, EC 5.1.3.14). Catalysed by UDP-N-acetylglucosamine 2-epimerase (non-hydrolysing): wecB (HF677_009115), wecB (HF677_024370).
(2) UDP-N-acetyl-D-mannosamine <=> UDP-N-acetyl-D-mannosaminouronate. UDP-N-acetyl-D-mannosamine + 2 NAD+ + H2O <=> UDP-N-acetyl-D-mannosaminouronate + 2 NADH + 2 H+ (R03317, EC 1.1.1.336). Catalysed by UDP-N-acetyl-D-mannosaminuronic acid dehydrogenase: wecC (HF677_009120), wecC (HF677_024375).

[Reductive pentose phosphate cycle (Calvin cycle) (module M00165, partly present)]
(1) CO2 + D-Ribulose 1,5-bisphosphate <=> 3-Phospho-D-glycerate. Reaction R00024. No gene is listed for this step.
(2) 3-Phospho-D-glycerate <=> 3-Phospho-D-glyceroyl phosphate. Reaction R01512 (pgk), as in step 7 of module M00001.
(3) 3-Phospho-D-glyceroyl phosphate <=> D-Glyceraldehyde 3-phosphate. Reaction R01061 (gap, gapA), as in step 6 of module M00001.
(4) D-Glyceraldehyde 3-phosphate <=> Glycerone phosphate. Reaction R01015 (tpiA), as in step 5 of module M00001.
(5) D-Glyceraldehyde 3-phosphate + Glycerone phosphate <=> D-Fructose 1,6-bisphosphate. Reaction R01068 (HF677_000360, HF677_000365, fbaA, HF677_021870, fbaB), as in step 4 of module M00001.
(6) D-Fructose 1,6-bisphosphate <=> D-Fructose 6-phosphate. Reaction R00762 (yggF, glpX, fbp), as in step 8 of module M00003.
(7) D-Fructose 6-phosphate + D-Glyceraldehyde 3-phosphate <=> D-Erythrose 4-phosphate + D-Xylulose 5-phosphate. Reaction R01067 (tkt, HF677_015345, HF677_015350, HF677_016995, HF677_017000), as in step 8 of module M00004.
(8) D-Erythrose 4-phosphate + Glycerone phosphate <=> Sedoheptulose 1,7-bisphosphate. Sedoheptulose 1,7-bisphosphate <=> Glycerone phosphate + D-Erythrose 4-phosphate (R01829, EC 4.1.2.13). Catalysed by fructose-bisphosphate aldolase, class II: HF677_000360, HF677_000365, fbaA, HF677_021870; fructose-bisphosphate aldolase, class I: fbaB.
(9) From the product of step 7: D-Erythrose 4-phosphate + D-Fructose 6-phosphate <=> Sedoheptulose 7-phosphate + D-Glyceraldehyde 3-phosphate. Reaction R08575 (tal), as in step 7 of module M00004.
(10) From the product of step 8: Sedoheptulose 1,7-bisphosphate <=> Sedoheptulose 7-phosphate. Reaction R01845. No gene is listed for this step.
(11) Sedoheptulose 7-phosphate + D-Glyceraldehyde 3-phosphate <=> D-Ribose 5-phosphate + D-Xylulose 5-phosphate. Reaction R01641 (tkt, HF677_015345, HF677_015350, HF677_016995, HF677_017000), as in step 6 of module M00004.
(12) D-Ribose 5-phosphate <=> D-Ribulose 5-phosphate. Reaction R01056 (rpiA), as in step 5 of module M00004.
(13) From the product of step 11: D-Xylulose 5-phosphate <=> D-Ribulose 5-phosphate. Reaction R01529 (rpe), as in step 4 of module M00004.
(14) D-Ribulose 5-phosphate <=> D-Ribulose 1,5-bisphosphate. ATP + D-Ribulose 5-phosphate <=> ADP + D-Ribulose 1,5-bisphosphate (R01523, EC 2.7.1.19). Catalysed by phosphoribulokinase: HF677_001640.

[Cobalamin biosynthesis, anaerobic, uroporphyrinogen III => sirohydrochlorin => cobyrinate a,c-diamide (module M00924, partly present)]
(1) Uroporphyrinogen III <=> Precorrin 2. Reaction R03194 (cobA, hemX), as in step 6 of module M00846.
(2) Precorrin 2 <=> Sirohydrochlorin. Reaction R03947 (cobA), as in step 7 of module M00846.
(3) Sirohydrochlorin <=> Cobalt-sirohydrochlorin. Sirohydrochlorin + Cobalt ion <=> Cobalt-sirohydrochlorin + 2 H+ (R05807, EC 4.99.1.3). Catalysed by sirohydrochlorin cobaltochelatase: HF677_009450.
(4) Cobalt-sirohydrochlorin <=> Cobalt-factor III. Cobalt-sirohydrochlorin + S-Adenosyl-L-methionine <=> Cobalt-factor III + S-Adenosyl-L-homocysteine (R05808, EC 2.1.1.151). Catalysed by precorrin-2/cobalt-factor-2 C20-methyltransferase: HF677_009455.
(5) Cobalt-factor III <=> Cobalt-precorrin 4. S-Adenosyl-L-methionine + Cobalt-factor III + Reduced acceptor <=> S-Adenosyl-L-homocysteine + Cobalt-precorrin 4 + Acceptor (R11580, EC 2.1.1.272). Catalysed by precorrin-3B C17-methyltransferase / cobalt-factor III methyltransferase: HF677_009440.
(6) Cobalt-precorrin 4 <=> Cobalt-precorrin 5A. Cobalt-precorrin 4 + S-Adenosyl-L-methionine <=> Cobalt-precorrin 5A + S-Adenosyl-L-homocysteine (R05810, EC 2.1.1.271). Catalysed by precorrin-4/cobalt-precorrin-4 C11-methyltransferase: HF677_009430.
(7) Cobalt-precorrin 5A <=> Cobalt-precorrin 5B. Cobalt-precorrin 5A + H2O <=> Cobalt-precorrin 5B + Acetaldehyde (R07772, EC 3.7.1.12). Catalysed by cobalt-precorrin 5A hydrolase: cbiG (HF677_009435).
(8) Cobalt-precorrin 5B <=> Cobalt-precorrin 6. Cobalt-precorrin 5B + S-Adenosyl-L-methionine <=> Cobalt-precorrin 6 + S-Adenosyl-L-homocysteine (R07773, EC 2.1.1.195). Catalysed by cobalt-precorrin-5B (C1)-methyltransferase: HF677_009415.
(9) Cobalt-precorrin 6 <=> Cobalt-dihydro-precorrin 6. Cobalt-precorrin 6 + NADH + H+ <=> Cobalt-dihydro-precorrin 6 + NAD+ (R05812, EC 1.3.1.106). Catalysed by precorrin-6A/cobalt-precorrin-6A reductase: HF677_009445.
(10) Cobalt-dihydro-precorrin 6 <=> Cobalt-precorrin 7. Cobalt-dihydro-precorrin 6 + S-Adenosyl-L-methionine <=> Cobalt-precorrin 7 + S-Adenosyl-L-homocysteine + CO2 (R07774, EC 2.1.1.196). Catalysed by cobalt-precorrin-6B (C15)-methyltransferase: HF677_009425.
(11) Cobalt-precorrin 7 <=> Cobalt-precorrin 8. Cobalt-precorrin 7 + S-Adenosyl-L-methionine <=> Cobalt-precorrin 8 + S-Adenosyl-L-homocysteine (R07775, EC 2.1.1.289). Catalysed by cobalt-precorrin-7 (C5)-methyltransferase: HF677_009420.
(12) Cobalt-precorrin 8 <=> Cobyrinate (R05814, EC 5.4.99.60). Catalysed by precorrin-8X/cobalt-precorrin-8 methylmutase: HF677_009410.
(13) Cobyrinate <=> Cob(II)yrinate a,c diamide. Reaction R05815. No gene is listed for this step.

[Reductive citrate cycle (Arnon-Buchanan cycle) (module M00173, partly present)]
(1) Acetyl-CoA <=> Pyruvate. Reaction R01196 (nifJ), as in the alternative to steps 1-3 of module M00307. Alternatively: Reaction R10866 (nifJ), as in the alternative to steps 1-3 of module M00307.
(2) Pyruvate <=> Phosphoenolpyruvate. ATP + Pyruvate + H2O <=> AMP + Phosphoenolpyruvate + Orthophosphate (R00199, EC 2.7.9.2). Catalysed by pyruvate, water dikinase: ppsA (HF677_013045).
(3) Phosphoenolpyruvate <=> Oxaloacetate. Orthophosphate + Oxaloacetate <=> H2O + Phosphoenolpyruvate + CO2 (R00345, EC 4.1.1.31). Catalysed by phosphoenolpyruvate carboxylase: ppc (HF677_022540).
(4) Oxaloacetate <=> (S)-Malate. Reaction R00342 (mdh), as in step 10 of module M00009.
(5) (S)-Malate <=> Fumarate. Reaction R01082 (fumD, fumB, HF677_016200, HF677_021675, fumC, HF677_003985), as in step 9 of module M00009.
(6) Fumarate <=> Succinate. Reaction R02164 (sdhA, sdhB, sdhC, sdhD, frdA, frdB, frdC, frdD), as in step 8 of module M00009.
(7) Succinate <=> Succinyl-CoA. Reaction R00405 (sucD, sucC), as in step 7 of module M00009.
(8) Succinyl-CoA <=> 2-Oxoglutarate. Reaction R01197. No gene is listed for this step.
(9) 2-Oxoglutarate <=> Isocitrate. Reaction R00267 (icd), as in step 3 of module M00009.
(10) Isocitrate <=> cis-Aconitate. Reaction R01900 (acnA, acnB), as in step 2 of module M00009.
(11) cis-Aconitate <=> Citrate. Reaction R01325 (acnA, acnB), as in step 2 of module M00009.
(12) Citrate <=> (3S)-Citryl-CoA. Reaction R01322. No gene is listed for this step.
(13) (3S)-Citryl-CoA <=> Oxaloacetate + Acetyl-CoA. Reaction R00354. No gene is listed for this step.

[Methylaspartate cycle (module M00740, partly present)]
(1) Oxaloacetate + Acetyl-CoA <=> Citrate. Reaction R00351 (HF677_016320, prpC), as in step 1 of module M00009.
(2) Citrate <=> cis-Aconitate. Reaction R01325 (acnA, acnB), as in step 2 of module M00009.
(3) cis-Aconitate <=> Isocitrate. Reaction R01900 (acnA, acnB), as in step 2 of module M00009.
(4) Isocitrate <=> Oxalosuccinate. Reaction R01899 (icd), as in step 3 of module M00009.
(5) Oxalosuccinate <=> 2-Oxoglutarate. Reaction R00268 (icd), as in step 3 of module M00009.
(6) 2-Oxoglutarate <=> L-Glutamate. L-Glutamate + NADP+ + H2O <=> 2-Oxoglutarate + Ammonia + NADPH + H+ (R00248, EC 1.4.1.13, 1.4.1.3, 1.4.1.4). Catalysed by glutamate dehydrogenase (NAD(P)+): HF677_010465; glutamate dehydrogenase (NADP+): gdhA (HF677_013395); glutamate synthase (NADPH) large chain: gltB (HF677_002335); glutamate synthase (NADPH) small chain: HF677_002330.
(7) L-Glutamate <=> L-threo-3-Methylaspartate. L-threo-3-Methylaspartate <=> L-Glutamate (R00262, EC 5.4.99.1). Catalysed by methylaspartate mutase sigma subunit: HF677_016160; methylaspartate mutase epsilon subunit: HF677_016170.
(8) L-threo-3-Methylaspartate <=> Mesaconate. L-threo-3-Methylaspartate <=> Mesaconate + Ammonia (R03696, EC 4.3.1.2). Catalysed by methylaspartate ammonia-lyase: HF677_016175.
(9) Mesaconate <=> 2-Methylfumaryl-CoA. Reaction R10904. No gene is listed for this step.
(10) 2-Methylfumaryl-CoA <=> L-erythro-3-Methylmalyl-CoA. Reaction R05076. No gene is listed for this step.
(11) L-erythro-3-Methylmalyl-CoA <=> Glyoxylate. Reaction R00934. No gene is listed for this step.
(12) Glyoxylate + Acetyl-CoA <=> L-Malyl-CoA. Reaction R00473. No gene is listed for this step.
(13) L-Malyl-CoA <=> (S)-Malate. Reaction R10612. No gene is listed for this step.
(14) (S)-Malate <=> Oxaloacetate. Reaction R00342 (mdh), as in step 10 of module M00009.

[Cobalamin biosynthesis, aerobic, uroporphyrinogen III => precorrin 2 => cobyrinate a,c-diamide (module M00925, partly present)]
(1) Uroporphyrinogen III <=> Precorrin 2. Reaction R03194 (cobA, hemX), as in step 6 of module M00846.
(2) Precorrin 2 <=> Precorrin 3A. S-Adenosyl-L-methionine + Precorrin 2 <=> S-Adenosyl-L-homocysteine + Precorrin 3A + H+ (R03948, EC 2.1.1.130). Catalysed by precorrin-2/cobalt-factor-2 C20-methyltransferase: HF677_009455.
(3) Precorrin 3A <=> Precorrin 3B. Reaction R05217. No gene is listed for this step.
(4) Precorrin 3B <=> Precorrin 4. S-Adenosyl-L-methionine + Precorrin 3B <=> S-Adenosyl-L-homocysteine + Precorrin 4 (R05180, EC 2.1.1.131). Catalysed by precorrin-3B C17-methyltransferase / cobalt-factor III methyltransferase: HF677_009440.
(5) Precorrin 4 <=> Precorrin 5. S-Adenosyl-L-methionine + Precorrin 4 <=> S-Adenosyl-L-homocysteine + Precorrin 5 (R05181, EC 2.1.1.133). Catalysed by precorrin-4/cobalt-precorrin-4 C11-methyltransferase: HF677_009430.
(6) Precorrin 5 <=> Precorrin 6X. Reaction R05219. No gene is listed for this step.
(7) Precorrin 6X <=> Precorrin 6Y. Precorrin 6Y + NADP+ <=> Precorrin 6X + NADPH + H+ (R05150, EC 1.3.1.54). Catalysed by precorrin-6A/cobalt-precorrin-6A reductase: HF677_009445.
(8) Precorrin 6Y <=> Precorrin 8X. Reaction R05149. No gene is listed for this step.
(9) Precorrin 8X <=> Hydrogenobyrinate (R05177, EC 5.4.99.61). Catalysed by precorrin-8X/cobalt-precorrin-8 methylmutase: HF677_009410.
(10) Hydrogenobyrinate <=> Hydrogenobyrinate a,c diamide. Reaction R05224. No gene is listed for this step.
(11) Hydrogenobyrinate a,c diamide <=> Cob(II)yrinate a,c diamide. Reaction R05227. No gene is listed for this step.

[Adenine ribonucleotide degradation, AMP => Urate (module M00958, partly present)]
(1) AMP <=> IMP. Reaction R00181. No gene is listed for this step.
(2) IMP <=> Inosine. IMP + H2O <=> Inosine + Orthophosphate (R01126, EC 3.1.3.5, 3.1.3.-). Catalysed by 5'-nucleotidase: nagD (HF677_016540); 5'/3'-nucleotidase: surE (HF677_004920); 5'-nucleotidase / UDP-sugar diphosphatase: HF677_017460; GMP/IMP 5'-nucleotidase: yrfG (HF677_001490).
(3) From the substrate of step 1: AMP <=> Adenosine. AMP + H2O <=> Adenosine + Orthophosphate (R00183, EC 3.1.3.5). Catalysed by 5'-nucleotidase: nagD; 5'/3'-nucleotidase: surE; 5'-nucleotidase / UDP-sugar diphosphatase: HF677_017460.
(4) Adenosine <=> Inosine. Adenosine + H2O <=> Inosine + Ammonia (R01560, EC 3.5.4.4). Catalysed by adenosine deaminase: add (HF677_012315); purine-nucleoside/S-methyl-5'-thioadenosine phosphorylase / adenosine deaminase: pgeF (HF677_006085).
(5) Inosine <=> Hypoxanthine. Inosine + Orthophosphate <=> Hypoxanthine + alpha-D-Ribose 1-phosphate (R01863, EC 2.4.2.1). Catalysed by purine-nucleoside phosphorylase: deoD (HF677_014940), deoD (HF677_020050); purine-nucleoside/S-methyl-5'-thioadenosine phosphorylase / adenosine deaminase: pgeF; purine/pyrimidine-nucleoside phosphorylase: ppnP (HF677_018005).
(6) Hypoxanthine <=> Xanthine. Reaction R01768 or R01769. No gene is listed for this step.
(7) Xanthine <=> Urate. Reaction R02103 or R02107. No gene is listed for this step.

[GABA (gamma-Aminobutyrate) shunt (module M00027, partly present)]
(1) L-Glutamate <=> 4-Aminobutanoate. Reaction R00261. No gene is listed for this step.
(2) 4-Aminobutanoate <=> Succinate semialdehyde. 4-Aminobutanoate + 2-Oxoglutarate <=> Succinate semialdehyde + L-Glutamate (R01648, EC 2.6.1.19). Catalysed by 4-aminobutyrate aminotransferase: puuE (HF677_012755); 4-aminobutyrate aminotransferase / (S)-3-amino-2-methylpropionate transaminase / 5-aminovalerate transaminase: gabT.
(3) Succinate semialdehyde <=> Succinate. Succinate semialdehyde + NAD+ + H2O <=> Succinate + NADH + H+ (R00713, EC 1.2.1.16, 1.2.1.24). Catalysed by succinate-semialdehyde dehydrogenase / glutarate-semialdehyde dehydrogenase: gabD; succinate-semialdehyde dehydrogenase: sad (HF677_011970). Alternatively: Succinate semialdehyde + NADP+ + H2O <=> Succinate + NADPH + H+ (R00714, EC 1.2.1.16, 1.2.1.79). Catalysed by succinate-semialdehyde dehydrogenase / glutarate-semialdehyde dehydrogenase: gabD; succinate-semialdehyde dehydrogenase: sad.

[C1-unit interconversion, prokaryotes (module M00140, partly present)]
(1) Tetrahydrofolate <=> 5,10-Methylenetetrahydrofolate. 5,10-Methylenetetrahydrofolate + Glycine + H2O <=> Tetrahydrofolate + L-Serine (R00945, EC 2.1.2.1). Catalysed by glycine hydroxymethyltransferase: glyA (HF677_006300).
(2) 5,10-Methylenetetrahydrofolate <=> 5,10-Methenyltetrahydrofolate. 5,10-Methylenetetrahydrofolate + NADP+ <=> 5,10-Methenyltetrahydrofolate + NADPH (R01220, EC 1.5.1.5). Catalysed by methylenetetrahydrofolate dehydrogenase (NADP+) / methenyltetrahydrofolate cyclohydrolase: folD (HF677_017285).
(3) 5,10-Methenyltetrahydrofolate <=> 10-Formyltetrahydrofolate. 5,10-Methenyltetrahydrofolate + H2O <=> 10-Formyltetrahydrofolate + H+ (R01655, EC 3.5.4.9). Catalysed by methylenetetrahydrofolate dehydrogenase (NADP+) / methenyltetrahydrofolate cyclohydrolase: folD.
(4) 10-Formyltetrahydrofolate <=> Tetrahydrofolate. Reaction R00943. No gene is listed for this step.

[Isoleucine biosynthesis, pyruvate => 2-oxobutanoate (module M00535, partly present)]
(1) Pyruvate <=> (R)-2-Methylmalate. Reaction R07399. No gene is listed for this step.
(2) (R)-2-Methylmalate <=> 2-Methylmaleate. (R)-2-Methylmalate <=> 2-Methylmaleate + H2O (R03896, EC 4.2.1.35). Catalysed by 3-isopropylmalate/(R)-2-methylmalate dehydratase large subunit: leuC; 3-isopropylmalate/(R)-2-methylmalate dehydratase small subunit: leuD.
(3) 2-Methylmaleate <=> D-erythro-3-Methylmalate. 2-Methylmaleate + H2O <=> D-erythro-3-Methylmalate (R03898, EC 4.2.1.35). Catalysed by 3-isopropylmalate/(R)-2-methylmalate dehydratase large subunit: leuC; 3-isopropylmalate/(R)-2-methylmalate dehydratase small subunit: leuD.
(4) D-erythro-3-Methylmalate <=> 2-Oxobutanoate. 2-Oxobutanoate + CO2 + NADH + H+ <=> D-erythro-3-Methylmalate + NAD+ (R00994, EC 1.1.1.85). Catalysed by 3-isopropylmalate dehydrogenase: leuB.

[Cysteine biosynthesis, methionine => cysteine (module M00609, partly present)]
(1) L-Methionine <=> S-Adenosyl-L-methionine. Orthophosphate + Diphosphate + S-Adenosyl-L-methionine <=> ATP + L-Methionine + H2O (R00177, EC 2.5.1.6). Catalysed by S-adenosylmethionine synthetase: metK (HF677_003930).
(2) S-Adenosyl-L-methionine <=> S-Adenosyl-L-homocysteine. Reaction R10404. No gene is listed for this step.
(3) S-Adenosyl-L-homocysteine <=> S-Ribosyl-L-homocysteine. S-Adenosyl-L-homocysteine + H2O <=> S-Ribosyl-L-homocysteine + Adenine (R00194, EC 3.2.2.9). Catalysed by adenosylhomocysteine nucleosidase: mtnN (HF677_019135).
(4) S-Ribosyl-L-homocysteine <=> L-Homocysteine. S-Ribosyl-L-homocysteine <=> (S)-4,5-Dihydroxypentane-2,3-dione + L-Homocysteine (R01291, EC 4.4.1.21). Catalysed by S-ribosylhomocysteine lyase: luxS (HF677_005300).
(5) L-Homocysteine <=> L-Cystathionine. Reaction R10305. No gene is listed for this step.
(6) L-Cystathionine <=> L-Cysteine. Reaction R01001. No gene is listed for this step.

[Polyamine biosynthesis, arginine => agmatine => putrescine => spermidine (module M00133, partly present)]
(1) L-Arginine <=> Agmatine. L-Arginine <=> Agmatine + CO2 (R00566, EC 4.1.1.19). Catalysed by arginine decarboxylase: adiA (HF677_021705); arginine decarboxylase: speA (HF677_003945).
(2) Agmatine <=> Putrescine. Agmatine + H2O <=> Putrescine + Urea (R01157, EC 3.5.3.11). Catalysed by agmatinase: speB (HF677_003950).
(3) New starting compound: S-Adenosyl-L-methionine <=> S-Adenosylmethioninamine. Reaction R00178. No gene is listed for this step.
(4) S-Adenosylmethioninamine + Putrescine <=> Spermidine. Reaction R01920. No gene is listed for this step.

[Guanine ribonucleotide degradation, GMP => Urate (module M00959, partly present)]
(1) GMP <=> Guanosine. GMP + H2O <=> Guanosine + Orthophosphate (R01227, EC 3.1.3.5, 3.1.3.-). Catalysed by 5'-nucleotidase: nagD; 5'/3'-nucleotidase: surE; 5'-nucleotidase / UDP-sugar diphosphatase: HF677_017460; GMP/IMP 5'-nucleotidase: yrfG.
(2) Guanosine <=> Guanine. Guanosine + Orthophosphate <=> Guanine + alpha-D-Ribose 1-phosphate (R02147, EC 2.4.2.1). Catalysed by purine-nucleoside phosphorylase: deoD; purine-nucleoside/S-methyl-5'-thioadenosine phosphorylase / adenosine deaminase: pgeF; purine/pyrimidine-nucleoside phosphorylase: ppnP.
(3) Guanine <=> Xanthine. Reaction R01676. No gene is listed for this step.
(4) Xanthine <=> Urate. Reaction R02103 or R02107. No gene is listed for this step.

[GDP-DDmanHep biosynthesis, sedoheptulose-7P => GDP-DDmanHep (module M01028, partly present)]
(1) Sedoheptulose 7-phosphate <=> D-glycero-alpha-D-manno-Heptose 7-phosphate (R09769, EC 5.3.1.28). Catalysed by D-sedoheptulose 7-phosphate isomerase: lpcA.
(2) D-glycero-alpha-D-manno-Heptose 7-phosphate <=> D-glycero-alpha-D-manno-Heptose 1,7-bisphosphate. Reaction R09770. No gene is listed for this step.
(3) D-glycero-alpha-D-manno-Heptose 1,7-bisphosphate <=> D-glycero-alpha-D-manno-Heptose 1-phosphate. D-glycero-alpha-D-manno-Heptose 1,7-bisphosphate + H2O <=> D-glycero-alpha-D-manno-Heptose 1-phosphate + Orthophosphate (R09771, EC 3.1.3.83). Catalysed by D-glycero-D-manno-heptose 1,7-bisphosphate phosphatase: gmhB.
(4) D-glycero-alpha-D-manno-Heptose 1-phosphate <=> GDP-D-glycero-alpha-D-manno-heptose. Reaction R09772. No gene is listed for this step.

[Further reactions]
3-Oxopropanoate <=> 3-Hydroxypropanoate. 3-Hydroxypropanoate + NADP+ <=> 3-Oxopropanoate + NADPH + H+ (R09289, EC 1.1.1.-). Catalysed by 3-hydroxy acid dehydrogenase / malonic semialdehyde reductase: ydfG (HF677_012050).
3-Hydroxypropionyl-CoA <=> Propenoyl-CoA. 3-Hydroxypropionyl-CoA <=> Propenoyl-CoA + H2O (R03045, EC 4.2.1.17). Catalysed by 3-hydroxyacyl-CoA dehydrogenase / enoyl-CoA hydratase / 3-hydroxybutyryl-CoA epimerase: fadJ; 3-hydroxyacyl-CoA dehydrogenase / enoyl-CoA hydratase / 3-hydroxybutyryl-CoA epimerase / enoyl-CoA isomerase: fadB.
Propenoyl-CoA <=> Propanoyl-CoA. Propanoyl-CoA + NADP+ <=> Propenoyl-CoA + NADPH + H+ (R00919, EC 1.3.1.-). Catalysed by acrylyl-CoA reductase (NADPH): HF677_002160.
(R)-Methylmalonyl-CoA <=> Succinyl-CoA (R00833, EC 5.4.99.2). Catalysed by methylmalonyl-CoA mutase: scpA (HF677_004050).
2-Hydroxymuconate <=> gamma-Oxalocrotonate (R03966, EC 5.3.2.6). Catalysed by 4-oxalocrotonate tautomerase: pptA (HF677_011730), HF677_012625.
2-Hydroxy-5-methyl-cis,cis-muconate <=> 2-Oxo-5-methyl-cis-muconate (R05389, EC 5.3.2.6). Catalysed by 4-oxalocrotonate tautomerase: pptA, HF677_012625.
Propanal <=> Propanoyl-CoA. Propanal + NAD+ + CoA <=> Propanoyl-CoA + NADH + H+ (R09097, EC 1.2.1.87). Catalysed by propionaldehyde dehydrogenase: pduP (HF677_009335).
3-Oxo-OPC8-CoA <=> OPC6-CoA. OPC6-CoA + Acetyl-CoA <=> CoA + 3-Oxo-OPC8-CoA (R07891, EC 2.3.1.16). Catalysed by acetyl-CoA acyltransferase: fadI, fadA.
3-Oxo-OPC6-CoA <=> OPC4-CoA. OPC4-CoA + Acetyl-CoA <=> CoA + 3-Oxo-OPC6-CoA (R07895, EC 2.3.1.16). Catalysed by acetyl-CoA acyltransferase: fadI, fadA.
3-Oxo-OPC4-CoA <=> (+)-7-Isojasmonic acid CoA. (+)-7-Isojasmonic acid CoA + Acetyl-CoA <=> CoA + 3-Oxo-OPC4-CoA (R07899, EC 2.3.1.16). Catalysed by acetyl-CoA acyltransferase: fadI, fadA.
5'-Methylthioadenosine <=> 5-Methylthio-D-ribose. 5'-Methylthioadenosine + H2O <=> Adenine + 5-Methylthio-D-ribose (R01401, EC 3.2.2.9). Catalysed by adenosylhomocysteine nucleosidase: mtnN.
5'-Methylthioadenosine <=> S-Methyl-5-thio-D-ribose 1-phosphate. 5'-Methylthioadenosine + Orthophosphate <=> Adenine + S-Methyl-5-thio-D-ribose 1-phosphate (R01402, EC 2.4.2.28). Catalysed by purine-nucleoside/S-methyl-5'-thioadenosine phosphorylase / adenosine deaminase: pgeF.
4-Methylthio-2-oxobutanoic acid <=> L-Methionine. 4-Methylthio-2-oxobutanoic acid + L-Glutamate <=> L-Methionine + 2-Oxoglutarate (R07396, EC 2.6.1.57). Catalysed by aromatic-amino-acid transaminase: tyrB.
trans-Anhydromevalonate 5-phosphate <=> Isopentenyl phosphate. trans-Anhydromevalonate 5-phosphate <=> Isopentenyl phosphate + CO2 (R12895, EC 4.1.1.126). Catalysed by flavin prenyltransferase: HF677_007575.
L-Lysine <=> D-Lysine (R00460, EC 5.1.1.10). Catalysed by amino-acid racemase: HF677_004375.
2-Oxoadipate <=> (R)-2-Hydroxyglutarate. 2-Oxoadipate + Oxygen <=> (R)-2-Hydroxyglutarate + CO2 (R13011, EC 1.13.11.93). Catalysed by 2-oxoadipate dioxygenase/decarboxylase: HF677_011450.
Hydroxypyruvate <=> D-Glycerate. D-Glycerate + NAD+ <=> Hydroxypyruvate + NADH + H+ (R01388, EC 1.1.1.81). Catalysed by glyoxylate/hydroxypyruvate/2-ketogluconate reductase: ghrB (HF677_000810); glyoxylate/hydroxypyruvate reductase: ghrA (HF677_014795).
D-Glycerate <=> 2-Phospho-D-glycerate. D-Glycerate + ATP <=> 2-Phospho-D-glycerate + ADP (R08572, EC 2.7.1.165). Catalysed by glycerate 2-kinase: garK (HF677_002755), HF677_004670.
2-Phosphoglycolate <=> Glycolate. 2-Phosphoglycolate + H2O <=> Glycolate + Orthophosphate (R01334, EC 3.1.3.18). Catalysed by phosphoglycolate phosphatase: gph (HF677_001560).
Hydroxypyruvate <=> D-Glycerate. D-Glycerate + NADP+ <=> Hydroxypyruvate + NADPH + H+ (R01392, EC 1.1.1.79, 1.1.1.81). Catalysed by glyoxylate/hydroxypyruvate/2-ketogluconate reductase: ghrB; glyoxylate/hydroxypyruvate reductase: ghrA.
Uridine <=> alpha-D-Ribose 1-phosphate. Uridine + Orthophosphate <=> Uracil + alpha-D-Ribose 1-phosphate (R01876, EC 2.4.2.2, 2.4.2.3). Catalysed by uridine phosphorylase: udp (HF677_024570); purine/pyrimidine-nucleoside phosphorylase: ppnP.
D-Ribulose 1-phosphate <=> Glycerone phosphate. D-Ribulose 1-phosphate <=> Glycerone phosphate + Glycolaldehyde (R12696, EC 4.1.2.17). Catalysed by L-fuculose-phosphate aldolase: fucA (HF677_004600).
Xylitol <=> D-Xylulose. Xylitol + NAD+ <=> D-Xylulose + NADH + H+ (R01896, EC 1.1.1.14). Catalysed by L-iditol 2-dehydrogenase: HF677_013455.
D-Xylulose <=> D-Xylulose 5-phosphate. ATP + D-Xylulose <=> ADP + D-Xylulose 5-phosphate (R01639, EC 2.7.1.17). Catalysed by xylulokinase: xylB (HF677_000755).
5-Carboxy-2-pentenoyl-CoA <=> (3S)-3-Hydroxyadipyl-CoA. 5-Carboxy-2-pentenoyl-CoA + H2O <=> (3S)-3-Hydroxyadipyl-CoA (R06942, EC 4.2.1.17). Catalysed by 3-hydroxyacyl-CoA dehydrogenase / enoyl-CoA hydratase / 3-hydroxybutyryl-CoA epimerase: fadJ; 3-hydroxyacyl-CoA dehydrogenase / enoyl-CoA hydratase / 3-hydroxybutyryl-CoA epimerase / enoyl-CoA isomerase: fadB.
(3S)-3-Hydroxyadipyl-CoA <=> 3-Oxoadipyl-CoA. (3S)-3-Hydroxyadipyl-CoA + NAD+ <=> 3-Oxoadipyl-CoA + NADH + H+ (R06941, EC 1.1.1.157, 1.1.1.35). Catalysed by 3-hydroxybutyryl-CoA dehydrogenase: HF677_011845; 3-hydroxyacyl-CoA dehydrogenase / enoyl-CoA hydratase / 3-hydroxybutyryl-CoA epimerase: fadJ; 3-hydroxyacyl-CoA dehydrogenase / enoyl-CoA hydratase / 3-hydroxybutyryl-CoA epimerase / enoyl-CoA isomerase: fadB.
3-Oxoadipyl-CoA <=> Succinyl-CoA. Succinyl-CoA + Acetyl-CoA <=> CoA + 3-Oxoadipyl-CoA (R00829, EC 2.3.1.16). Catalysed by acetyl-CoA acyltransferase: fadI, fadA.
